ccme_p (ZOROLOLO/Chroococcidiopsis_GEM): palmitate biosynthesis I (type I fatty acid synthase)
Organism: an organism or community that the file does not name
39 reactions and 20 genes.

1. Butyryl-[acyl-carrier protein]:malonyl-CoA C-acyltransferase(decarboxylating, oxoacyl- and enoyl-reducing) (rxn05322_c0), EC 1.3.1.9
   H+ + NADH + But-2-enoyl-[acyl-carrier protein] -> NAD + Butyryl-ACP  (cytosol)
   Genes: NZ_CP083761_1_2234 or NZ_CP083761_1_2260 or NZ_CP083761_1_2732 or NZ_CP083761_1_3134 or NZ_CP083761_1_3135 or NZ_CP083761_1_5400 or NZ_CP083762_1_683
   KEGG R04429; MetaNetX MNXR108883

2. butyryl-[acyl-carrier protein]:malonyl-[acyl-carrier-protein] C-acyltransferase (decarboxylating) (rxn05346_c0), EC 2.3.1.179, 2.3.1.41
   H+ + Butyryl-ACP + Malonyl-acyl-carrierprotein- -> CO2 + 3-Oxohexanoyl-[acp] + ACP  (cytosol)
   Genes: NZ_CP083761_1_2234 or NZ_CP083761_1_2260 or NZ_CP083761_1_2784 or NZ_CP083761_1_3133 or NZ_CP083761_1_3134 or NZ_CP083761_1_3135 or NZ_CP083761_1_4205 or NZ_CP083761_1_4432 or NZ_CP083761_1_5165 or NZ_CP083761_1_5400 or NZ_CP083762_1_683
   KEGG R04952; MetaNetX MNXR109245

3. (3R)-3-Hydroxyhexanoyl-[acyl-carrier-protein]:NADP+ oxidoreductase (rxn05337_c0), EC 1.1.1.100
   NADP + D-3-Hydroxyhexanoyl-[acp] <-> H+ + NADPH + 3-Oxohexanoyl-[acp]  (cytosol)
   Genes: NZ_CP083761_1_2234 or NZ_CP083761_1_2260 or NZ_CP083761_1_3134 or NZ_CP083761_1_3135 or NZ_CP083761_1_4432 or NZ_CP083761_1_5400 or NZ_CP083762_1_683
   KEGG R04953; MetaNetX MNXR94952

4. acetyl-CoA:[acyl-carrier-protein] S-acetyltransferase (rxn05349_c0), EC 2.3.1.180
   Acetyl-CoA + ACP <-> CoA + Acetyl-ACP  (cytosol)
   Genes: NZ_CP083761_1_2234 or NZ_CP083761_1_2260 or NZ_CP083761_1_3134 or NZ_CP083761_1_3135 or NZ_CP083761_1_4432 or NZ_CP083761_1_5165 or NZ_CP083761_1_5400 or NZ_CP083762_1_683
   KEGG R01624; MetaNetX MNXR95376

5. Acyl-[acyl-carrier-protein]:malonyl-[acyl-carrier-protein] C-acyltransferase (decarboxylating) (rxn05347_c0), EC 2.3.1.179, 2.3.1.41
   H+ + Malonyl-acyl-carrierprotein- + Acetyl-ACP -> CO2 + Acetoacetyl-ACP + ACP  (cytosol)
   Genes: NZ_CP083761_1_2234 or NZ_CP083761_1_2260 or NZ_CP083761_1_2784 or NZ_CP083761_1_3133 or NZ_CP083761_1_3134 or NZ_CP083761_1_3135 or NZ_CP083761_1_4205 or NZ_CP083761_1_4432 or NZ_CP083761_1_5165 or NZ_CP083761_1_5400 or NZ_CP083762_1_683
   KEGG R04355; MetaNetX MNXR100912

6. (3R)-3-Hydroxybutanoyl-[acyl-carrier protein]:NADP+ oxidoreductase (rxn05339_c0), EC 1.1.1.100
   NADP + (R)-3-Hydroxybutanoyl-[acyl-carrier protein] <-> H+ + NADPH + Acetoacetyl-ACP  (cytosol)
   Genes: NZ_CP083761_1_2234 or NZ_CP083761_1_2260 or NZ_CP083761_1_3134 or NZ_CP083761_1_3135 or NZ_CP083761_1_4432 or NZ_CP083761_1_5400 or NZ_CP083762_1_683
   KEGG R04533; MetaNetX MNXR94951

7. Malonyl-CoA:[acyl-carrier-protein] S-malonyltransferase (rxn05465_c0), EC 2.3.1.85, 2.3.1.86
   Malonyl-CoA + ACP -> CoA + Malonyl-acyl-carrierprotein-  (cytosol)
   Genes: NZ_CP083761_1_2234 or NZ_CP083761_1_2260 or NZ_CP083761_1_3134 or NZ_CP083761_1_3135 or NZ_CP083761_1_4432 or NZ_CP083761_1_5164 or NZ_CP083761_1_5400 or NZ_CP083762_1_683
   KEGG R01626; MetaNetX MNXR101421

8. Octanoyl-[acyl-carrier protein]:malonyl-[acyl-carrier-protein] C-acyltransferase (decarboxylating) (rxn05343_c0), EC 2.3.1.179, 2.3.1.41
   H+ + Octanoyl-ACP + Malonyl-acyl-carrierprotein- -> CO2 + 3-oxodecanoyl-acp + ACP  (cytosol)
   Genes: NZ_CP083761_1_2234 or NZ_CP083761_1_2260 or NZ_CP083761_1_2784 or NZ_CP083761_1_3133 or NZ_CP083761_1_3134 or NZ_CP083761_1_3135 or NZ_CP083761_1_4205 or NZ_CP083761_1_4432 or NZ_CP083761_1_5165 or NZ_CP083761_1_5400 or NZ_CP083762_1_683
   KEGG R04960; MetaNetX MNXR109251

9. (3R)-3-Hydroxydecanoyl-[acyl-carrier-protein]:NADP+ oxidoreductase (rxn05338_c0), EC 1.1.1.100
   H+ + NADPH + 3-oxodecanoyl-acp -> NADP + (R)-3-Hydroxydecanoyl-[acyl-carrier protein]  (cytosol)
   Genes: NZ_CP083761_1_2234 or NZ_CP083761_1_2260 or NZ_CP083761_1_3134 or NZ_CP083761_1_3135 or NZ_CP083761_1_4432 or NZ_CP083761_1_5400 or NZ_CP083762_1_683
   KEGG R04534; MetaNetX MNXR94941

10. (3R)-3-Hydroxybutanoyl-[acyl-carrier-protein] hydro-lyase (rxn05333_c0), EC 2.3.1.85, 2.3.1.86
   (R)-3-Hydroxydecanoyl-[acyl-carrier protein] <-> H2O + (2E)-Decenoyl-[acp]  (cytosol)
   Genes: NZ_CP083761_1_2234 or NZ_CP083761_1_2260 or NZ_CP083761_1_3134 or NZ_CP083761_1_3135 or NZ_CP083761_1_4432 or NZ_CP083761_1_485 or NZ_CP083761_1_5400 or NZ_CP083762_1_683
   KEGG R04535; MetaNetX MNXR94876

11. Decanoyl-[acyl-carrier protein]:malonyl-CoA C-acyltransferase(decarboxylating, oxoacyl- and enoyl-reducing) (rxn05327_c0), EC 1.3.1.9
   H+ + NADH + (2E)-Decenoyl-[acp] -> NAD + Decanoyl-ACP  (cytosol)
   Genes: NZ_CP083761_1_2234 or NZ_CP083761_1_2260 or NZ_CP083761_1_2732 or NZ_CP083761_1_3134 or NZ_CP083761_1_3135 or NZ_CP083761_1_5400 or NZ_CP083762_1_683
   KEGG R04961; MetaNetX MNXR109252

12. Decanoyl-[acyl-carrier protein]:malonyl-[acyl-carrier-protein] C-acyltransferase (decarboxylating) (rxn05348_c0), EC 2.3.1.179, 2.3.1.41
   H+ + Decanoyl-ACP + Malonyl-acyl-carrierprotein- -> CO2 + 3-oxododecanoyl-acp + ACP  (cytosol)
   Genes: NZ_CP083761_1_2234 or NZ_CP083761_1_2260 or NZ_CP083761_1_2784 or NZ_CP083761_1_3133 or NZ_CP083761_1_3134 or NZ_CP083761_1_3135 or NZ_CP083761_1_4205 or NZ_CP083761_1_4432 or NZ_CP083761_1_5165 or NZ_CP083761_1_5400 or NZ_CP083762_1_683
   KEGG R04963; MetaNetX MNXR109254

13. (3R)-3-Hydroxydodecanoyl-[acyl-carrier-protein]:NADP+ oxidoreductase (rxn05340_c0), EC 1.1.1.100
   NADP + D-3-Hydroxydodecanoyl-[acp] <-> H+ + NADPH + 3-oxododecanoyl-acp  (cytosol)
   Genes: NZ_CP083761_1_2234 or NZ_CP083761_1_2260 or NZ_CP083761_1_3134 or NZ_CP083761_1_3135 or NZ_CP083761_1_4432 or NZ_CP083761_1_5400 or NZ_CP083762_1_683
   KEGG R04964; MetaNetX MNXR94942

14. fatty-acyl-ACP hydrolase (rxn08433_c0), EC 3.1.2.14
   H2O + Decanoyl-ACP -> H+ + ACP + Decanoate  (cytosol)
   KEGG R08158; MetaNetX MNXR111735

15. Decanoyl-[acyl-carrier protein]:malonyl-CoA C-acyltransferase(decarboxylating, oxoacyl- and enoyl-reducing and thioester-hydrolysing) (rxn05356_c0), EC 2.3.1.85, 2.3.1.86
   H+ + NADPH + (2E)-Decenoyl-[acp] -> NADP + Decanoyl-ACP  (cytosol)
   Genes: NZ_CP083761_1_2234 or NZ_CP083761_1_2260 or NZ_CP083761_1_2732 or NZ_CP083761_1_3134 or NZ_CP083761_1_3135 or NZ_CP083761_1_5400 or NZ_CP083762_1_683
   KEGG R04962; MetaNetX MNXR109253

16. Tetradecanoyl-[acyl-carrier protein]:malonyl-[acyl-carrier-protein] C-acyltransferase (decarboxylating) (rxn05344_c0), EC 2.3.1.179, 2.3.1.41
   H+ + Myristoyl-ACP + Malonyl-acyl-carrierprotein- -> CO2 + 3-oxohexadecanoyl-acp + ACP  (cytosol)
   Genes: NZ_CP083761_1_2234 or NZ_CP083761_1_2260 or NZ_CP083761_1_2784 or NZ_CP083761_1_3133 or NZ_CP083761_1_3134 or NZ_CP083761_1_3135 or NZ_CP083761_1_4205 or NZ_CP083761_1_4432 or NZ_CP083761_1_5165 or NZ_CP083761_1_5400 or NZ_CP083762_1_683
   KEGG R04968; MetaNetX MNXR109257

17. (3R)-3-Hydroxypalmitoyl-[acyl-carrier-protein]:NADP+ oxidoreductase (rxn05336_c0), EC 1.1.1.100
   NADP + R-3-hydroxypalmitoyl-acyl-carrierprotein- <-> H+ + NADPH + 3-oxohexadecanoyl-acp  (cytosol)
   Genes: NZ_CP083761_1_2234 or NZ_CP083761_1_2260 or NZ_CP083761_1_3134 or NZ_CP083761_1_3135 or NZ_CP083761_1_4432 or NZ_CP083761_1_5400 or NZ_CP083762_1_683
   KEGG R04543; MetaNetX MNXR94946

18. dodecanoyl-[acyl-carrier-protein]:malonyl-[acyl-carrier-protein] C-acyltransferase (decarboxylating) (rxn05345_c0), EC 2.3.1.179, 2.3.1.41
   H+ + Dodecanoyl-ACP + Malonyl-acyl-carrierprotein- -> CO2 + 3-oxotetradecanoyl-acp + ACP  (cytosol)
   Genes: NZ_CP083761_1_2234 or NZ_CP083761_1_2260 or NZ_CP083761_1_2784 or NZ_CP083761_1_3133 or NZ_CP083761_1_3134 or NZ_CP083761_1_3135 or NZ_CP083761_1_4205 or NZ_CP083761_1_4432 or NZ_CP083761_1_5165 or NZ_CP083761_1_5400 or NZ_CP083762_1_683
   KEGG R04726; MetaNetX MNXR109082

19. (3R)-3-Hydroxytetradecanoyl-[acyl-carrier-protein]:NADP+ oxidoreductase (rxn05342_c0), EC 1.1.1.100
   NADP + HMA <-> H+ + NADPH + 3-oxotetradecanoyl-acp  (cytosol)
   Genes: NZ_CP083761_1_2234 or NZ_CP083761_1_2260 or NZ_CP083761_1_3134 or NZ_CP083761_1_3135 or NZ_CP083761_1_4432 or NZ_CP083761_1_5400 or NZ_CP083762_1_683
   KEGG R04566; MetaNetX MNXR94944

20. hexanoyl-[acyl-carrier protein]:malonyl-[acyl-carrier-protein] C-acyltransferase (decarboxylating) (rxn05350_c0), EC 2.3.1.179, 2.3.1.41
   H+ + Hexanoyl-ACP + Malonyl-acyl-carrierprotein- -> CO2 + 3-oxooctanoyl-acp + ACP  (cytosol)
   Genes: NZ_CP083761_1_2234 or NZ_CP083761_1_2260 or NZ_CP083761_1_2784 or NZ_CP083761_1_3133 or NZ_CP083761_1_3134 or NZ_CP083761_1_3135 or NZ_CP083761_1_4205 or NZ_CP083761_1_4432 or NZ_CP083761_1_5165 or NZ_CP083761_1_5400 or NZ_CP083762_1_683
   KEGG R04957; MetaNetX MNXR109248

21. (3R)-3-Hydroxyoctanoyl-[acyl-carrier-protein]:NADP+ oxidoreductase (rxn05341_c0), EC 1.1.1.100
   NADP + (R)-3-Hydroxyoctanoyl-[acyl-carrier protein] <-> H+ + NADPH + 3-oxooctanoyl-acp  (cytosol)
   Genes: NZ_CP083761_1_2234 or NZ_CP083761_1_2260 or NZ_CP083761_1_3134 or NZ_CP083761_1_3135 or NZ_CP083761_1_4432 or NZ_CP083761_1_5400 or NZ_CP083762_1_683
   KEGG R04536; MetaNetX MNXR94953

22. Dodecanoyl-[acyl-carrier protein]:malonyl-CoA C-acyltransferase(decarboxylating, oxoacyl- and enoyl-reducing) (rxn05324_c0), EC 1.3.1.9
   H+ + NADH + (2E)-Dodecenoyl-[acp] -> NAD + Dodecanoyl-ACP  (cytosol)
   Genes: NZ_CP083761_1_2234 or NZ_CP083761_1_2260 or NZ_CP083761_1_2732 or NZ_CP083761_1_3134 or NZ_CP083761_1_3135 or NZ_CP083761_1_5400 or NZ_CP083762_1_683
   KEGG R04724; MetaNetX MNXR109080

23. Dodecanoyl-[acyl-carrier-protein] hydrolase (rxn06556_c0), EC 3.1.2.21
   H2O + Dodecanoyl-ACP -> H+ + ACP + ddca  (cytosol)
   Genes: NZ_CP083761_1_2248 or NZ_CP083761_1_2438 or NZ_CP083761_1_3840 or NZ_CP083761_1_5216 or NZ_CP083762_1_32 or NZ_CP083762_1_689
   KEGG R04014; MetaNetX MNXR108591

24. (3R)-3-Hydroxybutanoyl-[acyl-carrier-protein] hydro-lyase (rxn05330_c0), EC 2.3.1.85, 2.3.1.86
   D-3-Hydroxyhexanoyl-[acp] <-> H2O + (2E)-Hexenoyl-[acp]  (cytosol)
   Genes: NZ_CP083761_1_2234 or NZ_CP083761_1_2260 or NZ_CP083761_1_3134 or NZ_CP083761_1_3135 or NZ_CP083761_1_4432 or NZ_CP083761_1_485 or NZ_CP083761_1_5400 or NZ_CP083762_1_683
   KEGG R04954; MetaNetX MNXR94887

25. Hexanoyl-[acyl-carrier protein]:malonyl-CoA C-acyltransferase(decarboxylating, oxoacyl- and enoyl-reducing) (rxn05326_c0), EC 1.3.1.9
   H+ + NADH + (2E)-Hexenoyl-[acp] -> NAD + Hexanoyl-ACP  (cytosol)
   Genes: NZ_CP083761_1_2234 or NZ_CP083761_1_2260 or NZ_CP083761_1_2732 or NZ_CP083761_1_3134 or NZ_CP083761_1_3135 or NZ_CP083761_1_5400 or NZ_CP083762_1_683
   KEGG R04955; MetaNetX MNXR109246

26. Hexanoyl-[acyl-carrier protein]:oxoacyl- and enoyl-reducing and thioester-hydrolysing) (rxn05357_c0), EC 2.3.1.85, 2.3.1.86
   H+ + NADPH + (2E)-Hexenoyl-[acp] -> NADP + Hexanoyl-ACP  (cytosol)
   Genes: NZ_CP083761_1_2234 or NZ_CP083761_1_2260 or NZ_CP083761_1_2732 or NZ_CP083761_1_3134 or NZ_CP083761_1_3135 or NZ_CP083761_1_5400 or NZ_CP083762_1_683
   KEGG R04956; MetaNetX MNXR109247

27. (3R)-3-Hydroxypalmitoyl-[acyl-carrier-protein] hydro-lyase (rxn05332_c0), EC 2.3.1.85, 2.3.1.86
   R-3-hydroxypalmitoyl-acyl-carrierprotein- <-> H2O + (2E)-Hexadecenoyl-[acp]  (cytosol)
   Genes: NZ_CP083761_1_2234 or NZ_CP083761_1_2260 or NZ_CP083761_1_3134 or NZ_CP083761_1_3135 or NZ_CP083761_1_4432 or NZ_CP083761_1_485 or NZ_CP083761_1_5400 or NZ_CP083762_1_683
   KEGG R04544; MetaNetX MNXR94881

28. Hexadecanoyl-[acyl-carrier protein]:malonyl-CoA C-acyltransferase(decarboxylating, oxoacyl- and enoyl-reducing) (rxn05328_c0), EC 1.3.1.9
   H+ + NADH + (2E)-Hexadecenoyl-[acp] -> NAD + hexadecanoyl-acp  (cytosol)
   Genes: NZ_CP083761_1_2234 or NZ_CP083761_1_2260 or NZ_CP083761_1_2732 or NZ_CP083761_1_3134 or NZ_CP083761_1_3135 or NZ_CP083761_1_5400 or NZ_CP083762_1_683
   KEGG R04969; MetaNetX MNXR109258

29. Hexadecanoyl-[acyl-carrier protein:malonyl-CoA C-acyltransferase(decarboxylating, oxoacyl- and enoyl-reducing and thioester-hydrolysing) (rxn05354_c0), EC 2.3.1.85, 2.3.1.86
   H+ + NADPH + (2E)-Hexadecenoyl-[acp] -> NADP + hexadecanoyl-acp  (cytosol)
   Genes: NZ_CP083761_1_2234 or NZ_CP083761_1_2260 or NZ_CP083761_1_2732 or NZ_CP083761_1_3134 or NZ_CP083761_1_3135 or NZ_CP083761_1_5400 or NZ_CP083762_1_683
   KEGG R04970; MetaNetX MNXR109259

30. (3R)-3-Hydroxybutanoyl-[acyl-carrier-protein] hydro-lyase (rxn05334_c0), EC 2.3.1.85, 2.3.1.86
   (R)-3-Hydroxyoctanoyl-[acyl-carrier protein] -> H2O + (2E)-Octenoyl-[acp]  (cytosol)
   Genes: NZ_CP083761_1_2234 or NZ_CP083761_1_2260 or NZ_CP083761_1_3134 or NZ_CP083761_1_3135 or NZ_CP083761_1_4432 or NZ_CP083761_1_485 or NZ_CP083761_1_5400 or NZ_CP083762_1_683
   KEGG R04537; MetaNetX MNXR94888

31. Octanoyl-[acyl-carrier protein]:malonyl-CoA C-acyltransferase(decarboxylating, oxoacyl- and enoyl-reducing) (rxn05325_c0), EC 1.3.1.9
   H+ + NADH + (2E)-Octenoyl-[acp] -> NAD + Octanoyl-ACP  (cytosol)
   Genes: NZ_CP083761_1_2234 or NZ_CP083761_1_2260 or NZ_CP083761_1_2732 or NZ_CP083761_1_3134 or NZ_CP083761_1_3135 or NZ_CP083761_1_5400 or NZ_CP083762_1_683
   KEGG R04958; MetaNetX MNXR109249

32. fatty-acyl-ACP hydrolase (rxn08438_c0), EC 3.1.2.14
   H2O + Octanoyl-ACP -> H+ + ACP + octanoate  (cytosol)
   KEGG R08157; MetaNetX MNXR111734

33. Octanoyl-[acyl-carrier protein]:malonyl-CoA C-acyltransferase(decarboxylating, oxoacyl- and enoyl-reducing and thioester-hydrolysing) (rxn05352_c0), EC 2.3.1.85, 2.3.1.86
   H+ + NADPH + (2E)-Octenoyl-[acp] -> NADP + Octanoyl-ACP  (cytosol)
   Genes: NZ_CP083761_1_2234 or NZ_CP083761_1_2260 or NZ_CP083761_1_2732 or NZ_CP083761_1_3134 or NZ_CP083761_1_3135 or NZ_CP083761_1_5400 or NZ_CP083762_1_683
   KEGG R04959; MetaNetX MNXR109250

34. (3R)-3-Hydroxypalmitoyl-[acyl-carrier-protein] hydro-lyase (rxn05335_c0), EC 2.3.1.85, 2.3.1.86
   HMA <-> H2O + (2E)-Tetradecenoyl-[acp]  (cytosol)
   Genes: NZ_CP083761_1_2234 or NZ_CP083761_1_2260 or NZ_CP083761_1_3134 or NZ_CP083761_1_3135 or NZ_CP083761_1_4432 or NZ_CP083761_1_485 or NZ_CP083761_1_5400 or NZ_CP083762_1_683
   KEGG R04568; MetaNetX MNXR94879

35. Tetradecanoyl-[acyl-carrier protein]:malonyl-CoA C-acyltransferase(decarboxylating, oxoacyl- and enoyl-reducing) (rxn05323_c0), EC 1.3.1.9
   H+ + NADH + (2E)-Tetradecenoyl-[acp] -> NAD + Myristoyl-ACP  (cytosol)
   Genes: NZ_CP083761_1_2234 or NZ_CP083761_1_2260 or NZ_CP083761_1_2732 or NZ_CP083761_1_3134 or NZ_CP083761_1_3135 or NZ_CP083761_1_5400 or NZ_CP083762_1_683
   KEGG R04966; MetaNetX MNXR109255

36. fatty-acyl-ACP hydrolase (rxn08434_c0), EC 3.1.2.14
   H2O + Myristoyl-ACP -> H+ + ACP + Myristic acid  (cytosol)
   KEGG R08159; MetaNetX MNXR111736

37. Tetradecanoyl-[acyl-carrier protein]:malonyl-CoA C-acyltransferase(decarboxylating, oxoacyl- and enoyl-reducing and thioester-hydrolysing) (rxn05351_c0), EC 2.3.1.85, 2.3.1.86
   H+ + NADPH + (2E)-Tetradecenoyl-[acp] -> NADP + Myristoyl-ACP  (cytosol)
   Genes: NZ_CP083761_1_2234 or NZ_CP083761_1_2260 or NZ_CP083761_1_2732 or NZ_CP083761_1_3134 or NZ_CP083761_1_3135 or NZ_CP083761_1_5400 or NZ_CP083762_1_683
   KEGG R04967; MetaNetX MNXR109256

38. Dodecanoyl-[acyl-carrier protein]: malonyl-CoA C-acyltransferase(decarboxylating, oxoacyl- and enoyl-reducing and thioester-hydrolysing) (rxn05355_c0), EC 2.3.1.85, 2.3.1.86
   H+ + NADPH + (2E)-Dodecenoyl-[acp] -> NADP + Dodecanoyl-ACP  (cytosol)
   Genes: NZ_CP083761_1_2234 or NZ_CP083761_1_2260 or NZ_CP083761_1_2732 or NZ_CP083761_1_3134 or NZ_CP083761_1_3135 or NZ_CP083761_1_5400 or NZ_CP083762_1_683
   KEGG R04725; MetaNetX MNXR109081

39. fatty-acyl-ACP hydrolase (rxn09456_c0), EC 3.1.2.14
   H2O + Octadecanoyl-ACP -> H+ + ACP + ocdca  (cytosol)

Genes: NZ_CP083761_1_2234, NZ_CP083761_1_2260, NZ_CP083761_1_2732, NZ_CP083761_1_3134, NZ_CP083761_1_3135, NZ_CP083761_1_5400, NZ_CP083762_1_683, NZ_CP083761_1_4432, NZ_CP083761_1_485, NZ_CP083761_1_2784, NZ_CP083761_1_3133, NZ_CP083761_1_4205, NZ_CP083761_1_5165, NZ_CP083761_1_5164, NZ_CP083761_1_2248, NZ_CP083761_1_2438, NZ_CP083761_1_3840, NZ_CP083761_1_5216, NZ_CP083762_1_32, NZ_CP083762_1_689